SRR9275181.asm1 (Gibbons-Lab/2021_microbiome_course_data): Transport, ABC system
Organism: an organism or community that the file does not name
6 reactions and 6 genes.
The model file names no subsystems; reactions are grouped by the subsystem or pathway that their identifiers have in BiGG, VMH, KEGG or MetaCyc, so a group may be only a fragment of its pathway.

reaction | equation | compartment | EC | gene rule | PMID
GABA transport via ABC system  periplasm | 4-Aminobutanoate [periplasm] + ATP [cytosol] + H2O [cytosol] → 4-Aminobutanoate [cytosol] + ADP [cytosol] + H+ [cytosol] + Phosphate [cytosol] | several | - | k141_1243_329 | -
Carnosine transport via ABC system  periplasm | ATP [cytosol] + L-Carnosine [periplasm] + H2O [cytosol] → ADP [cytosol] + L-Carnosine [cytosol] + H+ [cytosol] + Phosphate [cytosol] | several | - | - | -
Phenylacetaldehyde transport via ABC system  periplasm | ATP [cytosol] + H2O [cytosol] + Phenylacetaldehyde [periplasm] → ADP [cytosol] + H+ [cytosol] + Phenylacetaldehyde [cytosol] + Phosphate [cytosol] | several | - | k141_443_256 | -
Phenyl ethylamine transport via ABC system  periplasm | ATP [cytosol] + H2O [cytosol] + Phenethylamine [periplasm] → ADP [cytosol] + H+ [cytosol] + Phenethylamine [cytosol] + Phosphate [cytosol] | several | - | k141_443_256 | -
Siroheme transport via ABC system  periplasm to cytosol | ATP [cytosol] + H2O [cytosol] + Siroheme [periplasm] → ADP [cytosol] + H+ [cytosol] + Phosphate [cytosol] + Siroheme [cytosol] | several | - | k141_1243_326 and k141_1243_78 | -
Urea transport via ABC system (periplasm) | ATP [cytosol] + H2O [cytosol] + Urea [periplasm] → ADP [cytosol] + H+ [cytosol] + Phosphate [cytosol] + Urea [cytosol] | several | - | k141_1243_306 or k141_377_38 | -